# Ubiquinone and other terpenoid-quinone biosynthesis - Trueperella pyogenes TP8
KEGG pathway tpyo00130
Organism: Trueperella pyogenes TP8 (Prokaryotes > Bacteria > Actinomycetota > Trueperella)
Projected from a reference pathway through KEGG orthologs, so not all of it need apply to this organism.
Class: Metabolism > Metabolism of cofactors and vitamins

Ubiquinone (UQ), also called coenzyme Q, and plastoquinone (PQ) are electron carriers in oxidative phosphorylation and photosynthesis, respectively. The quinoid nucleus of ubiquinone is derived from the shikimate pathway; 4-hydroxybenzoate is directly formed from chorismate in bacteria, while it can be formed from either chorismate or tyrosine in yeast. The following biosynthesis of terpenoid moiety involves reactions of prenylation, decarboxylation, and three hydroxylations alternating with three methylations. The order of these reactions are somewhat different between bacteria and yeast. Phylloquinone (vitamin K1), menaquinone (vitamin K2), and tocopherol (vitamin E) are fat-soluble vitamins. Phylloquinone is a compound present in all photosynthetic plants serving as a cofactor for photosystem I-mediated electron transport. Menaquinone is an obligatory component of the electron-transfer pathway in bacteria.

Menaquinone biosynthesis, chorismate (+ polyprenyl-PP) => menaquinol (module M00116, partly present)
(1) Chorismate <=> Isochorismate (R01717, EC 5.4.4.2). Catalysed by menaquinone-specific isochorismate synthase: X956_08340.
(2) Isochorismate => 2-Succinyl-5-enolpyruvyl-6-hydroxy-3-cyclohexene-1-carboxylate. Isochorismate + 2-Oxoglutarate <=> 2-Succinyl-5-enolpyruvyl-6-hydroxy-3-cyclohexene-1-carboxylate + CO2 (R08165, EC 2.2.1.9). Catalysed by 2-succinyl-5-enolpyruvyl-6-hydroxy-3-cyclohexene-1-carboxylate synthase: X956_08360.
(3) 2-Succinyl-5-enolpyruvyl-6-hydroxy-3-cyclohexene-1-carboxylate => (1R,6R)-6-Hydroxy-2-succinylcyclohexa-2,4-diene-1-carboxylate. Reaction R08166. No gene is listed for this step.
(4) (1R,6R)-6-Hydroxy-2-succinylcyclohexa-2,4-diene-1-carboxylate => 2-Succinylbenzoate. 2-Succinylbenzoate + H2O <=> (1R,6R)-6-Hydroxy-2-succinylcyclohexa-2,4-diene-1-carboxylate (R04031, EC 4.2.1.113). Catalysed by o-succinylbenzoate synthase: X956_08365.
(5) 2-Succinylbenzoate => 2-Succinylbenzoyl-CoA. ATP + 2-Succinylbenzoate + CoA <=> AMP + Diphosphate + 2-Succinylbenzoyl-CoA (R04030, EC 6.2.1.26). Catalysed by o-succinylbenzoate---CoA ligase: X956_08395.
(6) 2-Succinylbenzoyl-CoA <=> 1,4-Dihydroxy-2-naphthoyl-CoA. 2-Succinylbenzoyl-CoA <=> 1,4-Dihydroxy-2-naphthoyl-CoA + H2O (R07263, EC 4.1.3.36). Catalysed by naphthoate synthase: X956_08370.
(7) 1,4-Dihydroxy-2-naphthoyl-CoA => 1,4-Dihydroxy-2-naphthoate. Reaction R07262. No gene is listed for this step.
(8) 1,4-Dihydroxy-2-naphthoate + all-trans-Polyprenyl diphosphate => Demethylmenaquinol. all-trans-Polyprenyl diphosphate + 1,4-Dihydroxy-2-naphthoate <=> Demethylmenaquinol + Diphosphate + CO2 (R10757, EC 2.5.1.74). Catalysed by 1,4-dihydroxy-2-naphthoate polyprenyltransferase: X956_08400.
(9) Demethylmenaquinol => Menaquinol. Demethylmenaquinol + S-Adenosyl-L-methionine <=> Menaquinol + S-Adenosyl-L-homocysteine (R09736, EC 2.1.1.163). Catalysed by demethylmenaquinone methyltransferase / 2-methoxy-6-polyprenyl-1,4-benzoquinol methylase: X956_08335.

Further reactions
- 2-Methoxy-6-all-trans-polyprenyl-1,4-benzoquinol => 5-Methoxy-2-methyl-3-(all-trans-polyprenyl)benzene-1,4-diol. S-Adenosyl-L-methionine + 2-Methoxy-6-all-trans-polyprenyl-1,4-benzoquinol <=> S-Adenosyl-L-homocysteine + 5-Methoxy-2-methyl-3-(all-trans-polyprenyl)benzene-1,4-diol (R09737, EC 2.1.1.201). Catalysed by demethylmenaquinone methyltransferase / 2-methoxy-6-polyprenyl-1,4-benzoquinol methylase: X956_08335.
- Phylloquinone => Phylloquinol. Phylloquinone + NADH + H+ <=> Phylloquinol + NAD+ (R03816, EC 1.6.5.2). Catalysed by NAD(P)H dehydrogenase (quinone): X956_04830.
- Menaquinone => Menaquinol. Menaquinone + H+ + NADH <=> Menaquinol + NAD+ (R02964, EC 1.6.5.2). Catalysed by NAD(P)H dehydrogenase (quinone): X956_04830.
- 2-Polyprenyl-6-methoxy-1,4-benzoquinone + S-Adenosyl-L-methionine <=> 2-Polyprenyl-3-methyl-6-methoxy-1,4-benzoquinone + S-Adenosyl-L-homocysteine (R08774). Catalysed by demethylmenaquinone methyltransferase / 2-methoxy-6-polyprenyl-1,4-benzoquinol methylase: X956_08335.

Compounds on the reference map, across all species
L-Tyrosine; 4-Hydroxybenzoate; p-Coumaroyl-CoA; Chorismate; Geranyl diphosphate; Geranylgeranyl diphosphate; Ubiquinol; trans-Cinnamate; Homogentisate; 4-Coumarate; Menaquinone; Isochorismate; 3-(4-Hydroxyphenyl)pyruvate; Phylloquinone; alpha-Tocopherol; gamma-Tocopherol; 2-Succinylbenzoate; 4-Hydroxybenzoyl-CoA; 2-Succinylbenzoyl-CoA; Phylloquinol; 1,4-Dihydroxy-2-naphthoate; (R)-3-(4-Hydroxyphenyl)lactate; 4-(beta-D-Glucosyloxy)benzoate; all-trans-Nonaprenyl diphosphate; Phytyl diphosphate; 2-Polyprenylphenol; (1R,6R)-6-Hydroxy-2-succinylcyclohexa-2,4-diene-1-carboxylate; Menaquinol; all-trans-Polyprenyl diphosphate; 4-Hydroxy-3-polyprenylbenzoate; Vitamin K1 epoxide; Spirodilactone; Geranylhydroquinone; 2-Phytyl-1,4-naphthoquinone; delta-Tocopherol; beta-Tocopherol; alpha-Tocotrienol; beta-Tocotrienol; gamma-Tocotrienol; delta-Tocotrienol; 1,4-Dihydroxy-2-naphthoyl-CoA; 2-Methyl-6-phytylquinol; 2,3-Dimethyl-5-phytylquinol; 2-Succinyl-5-enolpyruvyl-6-hydroxy-3-cyclohexene-1-carboxylate; Plastoquinol-9; Futalosine; Dehypoxanthine futalosine; Cyclic dehypoxanthine futalosine; 1,4-Dihydroxy-6-naphthoate; Shikonin; 2-Polyprenyl-6-hydroxyphenol; 2-Polyprenyl-6-methoxyphenol; 3,4-Dihydroxy-5-polyprenylbenzoate; 3-Methoxy-4-hydroxy-5-polyprenylbenzoate; 2-Methyl-6-solanyl-1,4-benzoquinol; Geranyl-hydroxybenzoate; 3''-Hydroxy-geranylhydroquinone; Deoxyshikonin; Dihydroechinofuran; Dihydroshikonofuran; Demethylmenaquinol; 2-Methoxy-6-all-trans-polyprenyl-1,4-benzoquinol; 5-Methoxy-2-methyl-3-(all-trans-polyprenyl)benzene-1,4-diol; 2,3-Epoxymenaquinone; 6-Geranylgeranyl-2-methylbenzene-1,4-diol; 6-Geranylgeranyl-2,3-dimethylbenzene-1,4-diol; 3-[(1-Carboxyvinyl)oxy]benzoate; 6-Amino-6-deoxyfutalosine; Demethylphylloquinol; 3-Demethylubiquinol; 2-Carboxy-1,4-naphthoquinone

Related pathways
- Oxidative phosphorylation; Phenylalanine, tyrosine and tryptophan biosynthesis; Terpenoid backbone biosynthesis
